One subsystem of PlantCoreMetabolism v2.0.0 (cropsinsilico/tissue-specific-FBA-models), a genome-scale metabolic model of an organism or community that the file does not name: 4 reactions.

1. ASPARTATEKIN-RXN:Aspartate kinase, EC 2.7.2.4
   0.1 H+ + 0.1 aATP + L-ASPARTATE + 0.9 ATP -> 0.2 aADP + 0.8 ADP + L-BETA-ASPARTYL-P  (plastid)

2. ASPARTATE-SEMIALDEHYDE-DEHYDROGENASE-RXN:Aspartate-semialdehyde dehydrogenase, EC 1.2.1.11
   L-BETA-ASPARTYL-P + H+ + NADPH -> NADP + L-ASPARTATE-SEMIALDEHYDE + Pi  (plastid)

3. HOMOSERDEHYDROG-RXN:Homoserine dehydrogenase, EC 1.1.1.3
   NADPH + H+ + L-ASPARTATE-SEMIALDEHYDE -> NADP + HOMO-SER  (plastid)

4. HOMOSERDEHYDROG-RXN:Homoserine dehydrogenase, EC 1.1.1.3
   NADH + L-ASPARTATE-SEMIALDEHYDE + H+ -> HOMO-SER + NAD  (plastid)

Subsystem: homoserinebiosynthesis